One subsystem of Path2Models BMID000000140481, a genome-scale metabolic model of Xanthobacter autotrophicus (strain ATCC BAA-1158 / Py2): 5 reactions and 8 genes.
The model assigns no subsystems; reactions are grouped by the KEGG pathway of their KEGG reaction, so a group may be only a fragment of its pathway. Arrows are two-way because the pipeline did not curate directions.

1. (S)-3-hydroxyacyl-CoA:NAD+ oxidoreductase, EC 1.1.1.157, 1.1.1.35
   H(+) + NADH(2-) + 3-oxoadipyl-CoA(5-) <-> 3-hydroxyadipyl-CoA + NAD(+)  (intracellular)
   Genes: Xaut_2157 or MetaCyc_GHS6_911_MONOMER

2. (3S)-3-hydroxyacyl-CoA hydro-lyase, EC 4.2.1.17
   H2O + 2,3-didehydroadipoyl-CoA <-> 3-hydroxyadipyl-CoA  (intracellular)
   Genes: Xaut_1700 or Xaut_3308 or Xaut_4296

3. R06943, EC 1.3.99.-
   FAD + cis-3,4-dehydroadipyl-CoA <-> FADH2 + 2,3-didehydroadipoyl-CoA  (intracellular)
   Genes: Xaut_0909

4. 6-oxohexanoate:NADP oxidoreductase, EC 1.2.1.4, 1.2.1.63
   H2O + NADP(+) + 6-oxohexanoate <-> 2 H(+) + adipate(2-) + NADPH  (intracellular)
   Genes: Xaut_3374

5. epsilon-Caprolactone lactonohydrolase, EC 3.1.1.-, 3.1.1.17
   H2O + hexano-6-lactone <-> H(+) + 6-hydroxyhexanoate  (intracellular)
   Genes: Xaut_4321

Genes: Xaut_1700, Xaut_3308, Xaut_4296, Xaut_2157, MetaCyc_GHS6_911_MONOMER, Xaut_0909, Xaut_3374, Xaut_4321

Subsystem: Caprolactam degradation